Purine catabolism in Escherichia coli MP021552 7
Subsystem of AGORA2 Escherichia coli MP021552 7, a genome-scale metabolic model of Escherichia coli MP021552 7, version 2.01. It holds 17 reactions and 25 genes.

1. 5aizc decarboxylase, EC 4.1.1.21
   5-amino-1-(5-phospho-D-ribosyl)imidazole-4-carboxylate + H+ -> 5-amino-1-(5-phospho-D-ribosyl)imidazole + CO2  (cytosol)
   Genes: (ECMP0215527_RS05905 and ECMP0215527_RS05900) or ECMP0215527_RS05900 or ECMP0215527_RS05905
   MetaNetX MNXR81638

2. 5-Hydroxyisourate amidohydrolase
   5-Hydroxyisourate + H2O <-> 5-Hydroxy-2-oxo-4-ureido-2,5-dihydro-1H-imidazole-5-carboxylate + H+  (cytosol)
   Genes: WP_000126556.1 or ECMP0215527_RS09265

3. Adenosine Deaminase, EC 3.5.4.4
   Adenosine + H2O + H+ -> Inosine + Ammonium  (cytosol)
   Genes: ECMP0215527_RS12745 or WP_000567478.1
   Rhea 24411; KEGG R01560; MetaNetX MNXR95432

4. Purine-Nucleoside Phosphorylase (Inosine), EC 2.4.2.1, 2.4.2.15
   Inosine + phosphate <-> Hypoxanthine + alpha-D-Ribose 1-phosphate  (cytosol)
   Genes: ECMP0215527_RS28150 or ECMP0215527_RS16955 or (WP_001648084.1 or WP_001463571.1)
   Rhea 27649; KEGG R01863; MetaNetX MNXR103347

5. Purine-Nucleoside Phosphorylase (Deoxyinosine), EC 2.4.2.1, 2.4.2.4
   Deoxyinosine + phosphate <-> 2-Deoxy-D-ribose 1-phosphate + Hypoxanthine  (cytosol)
   Genes: ECMP0215527_RS28150 or ECMP0215527_RS16955 or (WP_001648084.1 or WP_001463571.1)
   Rhea 27753; KEGG R02748; MetaNetX MNXR103348

6. Purine-Nucleoside Phosphorylase (Deoxyadenosine), EC 2.4.2.1
   2-deoxyadenosine + phosphate <-> 2-Deoxy-D-ribose 1-phosphate + Adenine  (cytosol)
   Genes: ECMP0215527_RS28150 or ECMP0215527_RS16955 or (WP_001463571.1 or WP_001648084.1)
   Rhea 27745; KEGG R02557; MetaNetX MNXR103344

7. Purine-Nucleoside Phosphorylase (Deoxyguanosine), EC 2.4.2.1, 2.4.2.4
   Deoxyguanosine + phosphate <-> 2-Deoxy-D-ribose 1-phosphate + Guanine  (cytosol)
   Genes: ECMP0215527_RS28150 or ECMP0215527_RS16955 or (WP_001463571.1 or WP_001648084.1)
   Rhea 27741; KEGG R01969; MetaNetX MNXR103346

8. Guanine Deaminase, EC 3.5.4.3
   Guanine + H2O + H+ -> Ammonium + Xanthine  (cytosol)
   Genes: (WP_001299798.1 or ECMP0215527_RS19370) or (WP_000567478.1 or ECMP0215527_RS12745)
   Rhea 14668; KEGG R01676; MetaNetX MNXR100464

9. Xanthine phosphoribosyltransferase, reversible, EC 2.4.2.22, 2.4.2.8
   Diphosphate + Xanthosine 5-phosphate <-> 5-Phospho-alpha-D-ribose 1-diphosphate + Xanthine  (cytosol)
   Genes: ECMP0215527_RS03790 or ECMP0215527_RS04390 or WP_001291992.1
   MetaNetX MNXR70076

10. Xanthine:NAD+ Oxidoreductase, EC 1.17.1.4
   H2O + NAD+ + Xanthine -> H+ + NADH + Urate  (cytosol)
   Genes: ECMP0215527_RS04560 or (ECMP0215527_RS19285 and ECMP0215527_RS19295 and ECMP0215527_RS19290)
   MetaNetX MNXR5348

11. Purine-Nucleoside Phosphorylase (Guanosine), EC 2.4.2.1, 2.4.2.15
   Guanosine + phosphate <-> Guanine + alpha-D-Ribose 1-phosphate  (cytosol)
   Genes: ECMP0215527_RS28150 or ECMP0215527_RS16955 or (WP_001463571.1 or WP_001648084.1)
   Rhea 13236; KEGG R02147; MetaNetX MNXR103345

12. Purine nucleoside:orthophosphate ribosyltransferase
   Nebularine + phosphate <-> Purine + alpha-D-Ribose 1-phosphate  (cytosol)
   Genes: WP_001648084.1 or WP_001463571.1

13. adenosine hydrolase, EC 3.2.2.8
   Adenosine + H2O -> Adenine + D-ribose  (cytosol)
   Genes: ECMP0215527_RS03305 or ECMP0215527_RS15650
   MetaNetX MNXR68287

14. allantoinase, EC 3.5.2.5
   Allantoin + H2O -> allantoate + H+  (cytosol)
   Genes: ECMP0215527_RS05850
   MetaNetX MNXR81659

15. 5-Nucleotidase (IMP), EC 3.1.3.5, 3.1.3.99
   H2O + IMP -> Inosine + phosphate  (cytosol)
   Genes: ECMP0215527_RS05725
   Rhea 27721; KEGG R01126; MetaNetX MNXR102030

16. ureidoglycolate dehydrogenase, EC 1.1.1.154
   NAD+ + (-)-Ureidoglycolate -> H+ + NADH + Oxalureate  (cytosol)
   Genes: (ECMP0215527_RS05875 or WP_001678154.1) or (ECMP0215527_RS05875 or WP_001678154.1)
   MetaNetX MNXR5296

17. (S)-urdglyc[c]:nad[c]P+ oxidoreductase, EC 1.1.1.154
   NADP+ + (-)-Ureidoglycolate <-> H+ + NADPH + Oxalureate  (cytosol)
   Genes: (ECMP0215527_RS05875 or WP_001678154.1) or (ECMP0215527_RS05875 or WP_001678154.1)
   MetaNetX MNXR6856

Genes: ECMP0215527_RS05905, ECMP0215527_RS05900, WP_000126556.1, ECMP0215527_RS09265, ECMP0215527_RS12745, WP_000567478.1, ECMP0215527_RS03305, ECMP0215527_RS15650, ECMP0215527_RS05850, WP_001299798.1, ECMP0215527_RS19370, ECMP0215527_RS05725, WP_001648084.1, WP_001463571.1, ECMP0215527_RS28150, ECMP0215527_RS16955, ECMP0215527_RS05875, WP_001678154.1, ECMP0215527_RS03790, ECMP0215527_RS04390, WP_001291992.1, ECMP0215527_RS04560, ECMP0215527_RS19285, ECMP0215527_RS19295, ECMP0215527_RS19290